One subsystem of ecoli_k12_genome (kshitijtandon/fisabio-gapseq-workshop), a genome-scale metabolic model of an organism or community that the file does not name: 20 reactions and 6 genes.

1. Succinyl-CoA:L-homoserine O-succinyltransferase, EC 2.3.1.46
   Succinyl-CoA + L-Homoserine → CoA + O-Succinyl-L-homoserine  (cytosol)
   Genes: NP_418437.1

2. O-Succinyl-L-homoserine succinate-lyase (adding cysteine), EC 2.5.1.48
   H+ + Succinate + Cystathionine ⇌ L-Cysteine + O-Succinyl-L-homoserine  (cytosol)
   Genes: NP_418374.1

3. L-Cysteine hydrogen-sulfide-lyase (deaminating; pyruvate-forming), EC 4.4.1.13, 4.4.1.6, 4.4.1.8
   H2O + L-Cysteine → H+ + Pyruvate + NH3 + H2S  (cytosol)
   Genes: NP_416139.1 or NP_417481.1 or NP_418374.1

4. L-Cystine L-Cysteine-lyase (deaminating), EC 4.4.1.13, 4.4.1.6, 4.4.1.8
   H2O + L-Cystine ⇌ Pyruvate + NH3 + Thiocysteine  (cytosol)
   Genes: NP_416139.1 or NP_417481.1 or NP_418374.1

5. O4-succinyl-L-homoserine:hydrogen sulfide S-(3-amino-3-carboxypropyl)transferase, EC 2.5.1.48
   H2S + O-Succinyl-L-homoserine ⇌ Succinate + Homocysteine  (cytosol)
   Genes: NP_418374.1

6. O4-succinyl-L-homoserine:L-selenocysteine Se-(3-amino-3-carboxypropyl)transferase, EC 2.5.1.48
   Selenocysteine + O-Succinylhomoserine ⇌ H+ + Succinate + Selenocystathionine  (cytosol)
   Genes: NP_418374.1

7. O-Succinyl-L-homoserine succinate-lyase (adding cysteine), EC 2.5.1.48
   L-Cysteine + O-Succinyl-L-homoserine ⇌ H+ + Succinate + (2R)-2-azaniumyl-4-{[(2R)-2-azaniumyl-2-carboxylatoethyl]sulfanyl}butanoate  (cytosol)
   Genes: NP_418374.1

8. L-cystathionine L-homocysteine-lyase (deaminating; pyruvate-forming), EC 4.4.1.13, 4.4.1.6, 4.4.1.8
   H2O + (2R)-2-azaniumyl-4-{[(2R)-2-azaniumyl-2-carboxylatoethyl]sulfanyl}butanoate → Pyruvate + NH3 + Homocysteine  (cytosol)
   Genes: NP_416139.1 or NP_417481.1 or NP_418374.1

9. 5-Methyltetrahydrofolate:L-homocysteine S-methyltransferase, EC 2.1.1.13
   Homocysteine + 5-Methyltetrahydrofolate → L-Methionine + Tetrahydrofolate  (cytosol)
   Genes: NP_418443.1

10. 5-Methyltetrahydropteroyltri-L-glutamate:L-homocysteine S-methyltransferase, EC 2.1.1.14
   Homocysteine + 5-Methyltetrahydropteroyltri-L-glutamate → L-Methionine + Tetrahydropteroyltri-L-glutamate  (cytosol)
   Genes: NP_418273.1

11. 5-methyltetrahydropteroyltri-L-glutamate:L-selenohomocysteine Se-methyltransferase, EC 2.1.1.14
   5-Methyltetrahydropteroyltri-L-glutamate + Selenohomocysteine ⇌ Tetrahydropteroyltri-L-glutamate + Selenomethionine  (cytosol)
   Genes: NP_418273.1 or NP_418443.1

12. Selenocystathionine L-homocysteine-lyase (deaminating), EC 4.4.1.13, 4.4.1.6, 4.4.1.8
   H2O + Selenocystathionine → Pyruvate + NH3 + Selenohomocysteine  (cytosol)
   Genes: NP_416139.1 or NP_417481.1 or NP_418374.1

13. O-Acetylhomoserine succinate-lyase (adding cysteine), EC 2.5.1.48
   Selenocysteine + O-Acetylhomoserine ⇌ H+ + Acetate + Selenocystathionine  (cytosol)
   Genes: NP_418374.1

14. O-Acetyl-L-homoserine succinate-lyase (adding cysteine), EC 2.5.1.48
   O-Acetyl-L-homoserine + L-Cysteine ⇌ H+ + Acetate + Cystathionine  (cytosol)
   Genes: NP_418374.1

15. Cystathionine L-homocysteine-lyase (deaminating), EC 4.4.1.13, 4.4.1.6, 4.4.1.8
   H2O + Cystathionine → Pyruvate + NH3 + Homocysteine  (cytosol)
   Genes: NP_416139.1 or NP_417481.1 or NP_418374.1

16. O-phosphorylhomoserine:selenocysteine Se-(3-amino-3-carboxypropyl)transferase, EC 2.5.1.48
   Selenocysteine + O-Phosphorylhomoserine ⇌ Phosphate + H+ + Selenocystathionine  (cytosol)
   Genes: NP_418374.1

17. O-succinylhomoserine lyase (methanethiol), EC 2.5.1.48
   MTTL + O-Succinyl-L-homoserine → H+ + L-Methionine + Succinate  (cytosol)
   Genes: NP_418374.1

18. S-Alkyl-L-cysteine alkylthiol-lyase (deaminating), EC 4.4.1.13, 4.4.1.6, 4.4.1.8
   H2O + H+ + S-Alkyl-L-cysteine → Pyruvate + NH3 + Alkyl thiol  (cytosol)
   Genes: NP_416139.1 or NP_417481.1 or NP_418374.1

19. RS-CH2-CH(NH3+)COO- thiol-lyase (deaminating), EC 4.4.1.13, 4.4.1.6, 4.4.1.8
   H2O + H+ + S-Aryl-L-cysteine → Pyruvate + NH3 + RSH  (cytosol)
   Genes: NP_416139.1 or NP_417481.1 or NP_418374.1

20. O-phosphorylhomoserine:selenocysteine Se-(3-amino-3-carboxypropyl)transferase, EC 2.5.1.48
   O-Phospho-L-homoserine + Selenocysteine → Phosphate + Selenocystathionine  (cytosol)
   Genes: NP_418374.1

Genes: NP_416139.1, NP_417481.1, NP_418374.1, NP_418443.1, NP_418437.1, NP_418273.1

Subsystem: L-methionine biosynthesis I